SRR9220374.asm1 (Gibbons-Lab/2021_microbiome_course_data): Murein Recycling
Organism: an organism or community that the file does not name
38 reactions and 45 genes.
The model file names no subsystems; reactions are grouped by the subsystem or pathway that their identifiers have in BiGG, VMH, KEGG or MetaCyc, so a group may be only a fragment of its pathway.

- D-Alanyl-D-alanine + H2O → 2 D-Alanine in the cytosol. D-alanine-D-alanine dipeptidase (EC 3.4.13.22), encoded by k141_80_121.
- H2O + Two disacharide linked murein units, tripeptide crosslinked tetrapeptide (A2pm->D-ala) (middle of chain) → Two linked disacharide tetrapeptide and tripeptide murein units (uncrosslinked, middle of chain) in the periplasm. Murein D,D-endopeptidase (murein3px4p) (periplasm), encoded by k141_42_58 or k141_42_98 or k141_47_180 or k141_48_29 or k141_70_116 or k141_70_353 or k141_80_127.
- Two linked disacharide tetrapeptide and tripeptide murein units (uncrosslinked, middle of chain) → N-Acetyl-D-glucosamine(anhydrous)N-Acetylmuramyl-tripeptide + N-Acetyl-D-glucosamine(anhydrous)N-Acetylmuramyl-tetrapeptide in the periplasm. Murein lytic transglycosylase (murein4p3p) (periplasm), encoded by k141_16_179 or k141_16_66 or k141_51_192 or k141_51_324 or k141_54_165 or k141_78_146 or k141_80_291 or k141_84_23.
- N-Acetyl-D-glucosamine(anhydrous)N-Acetylmuramyl-tripeptide + H2O → L-alanine-D-glutamate-meso-2,6-diaminoheptanedioate + N-Acetyl-D-glucosamine(anhydrous)N-Acetylmuramic acid in the periplasm. N-Acetyl-D-glucosamine(anhydrous)N-Acetylmuramyl-tripeptide amidase (periplasm), encoded by k141_40_76 or k141_54_63 or k141_66_4 or k141_78_19.
- L-alanine-D-glutamate-meso-2,6-diaminoheptanedioate [periplasm] + ATP [cytosol] + H2O [cytosol] → L-alanine-D-glutamate-meso-2,6-diaminoheptanedioate [cytosol] + ADP [cytosol] + H+ [cytosol] + Phosphate [cytosol]. Tripeptide (LalaDgluMdap) transport via ABC system (periplasm), encoded by k141_42_53 or k141_42_54 or k141_42_55 or k141_42_56 or (k141_42_53 and k141_42_54 and k141_42_55 and k141_42_56) or (k141_51_416 and k141_51_417 and k141_51_418 and k141_51_419 and k141_51_420) or (k141_51_417 and k141_51_418 and k141_51_419 and k141_51_420 and k141_51_575).
- L-alanine-D-glutamate-meso-2,6-diaminoheptanedioate + H2O → Meso-2,6-Diaminoheptanedioate + L-alanine-D-glutamate in the cytosol. L-alanyl-gamma-D-glutamyl-meso-diaminopimelate hydrolase, encoded by k141_51_571.
- L-alanine-D-glutamate ⇌ L-alanine-L-glutamate in the cytosol. L-alanyl-gamma-glutamate epimerase (EC 5.1.1.20), encoded by k141_51_570.
- L-alanine-L-glutamate + H2O → L-Alanine + L-Glutamate in the cytosol. L-alanyl-gamma-L-glutamate peptidase (EC 3.4.13.18), encoded by k141_40_7 or k141_74_9 or k141_80_228.
- L-alanine-D-glutamate-meso-2,6-diaminoheptanedioate + ATP + UDP-N-acetylmuramate → ADP + H+ + Phosphate + UDP-N-acetylmuramoyl-L-alanyl-D-gamma-glutamyl-meso-2,6-diaminopimelate in the cytosol. UDP-N-acetylmuramate:L-alanyl-gamma-D-glutamyl-meso-diaminopimelate ligase, encoded by k141_66_70.
- N-Acetyl-D-glucosamine(anhydrous)N-Acetylmuramic acid [periplasm] + H+ [periplasm] → N-Acetyl-D-glucosamine(anhydrous)N-Acetylmuramic acid [cytosol] + H+ [cytosol]. GlcNAc-anhMurNAc transport in via proton symport (periplasm), encoded by k141_80_70.
- N-Acetyl-D-glucosamine(anhydrous)N-Acetylmuramic acid + H2O → N-Acetyl-D-glucosamine + 1,6-anhydrous-N-Acetylmuramate in the cytosol. N-Acetyl-D-glucosamine(anhydrous)N-Acetylmuramyl beta -1,4-N-acetylglucosaminidase, encoded by k141_51_202 or k141_80_100.
- N-Acetyl-D-glucosamine + ATP → N-Acetyl-D-glucosamine 6-phosphate + ADP + H+ in the cytosol. N-acetylglucosamine kinase (EC 2.7.1.59), encoded by k141_51_214.
- 1,6-anhydrous-N-Acetylmuramate + ATP + H2O → N-acetylmuramate 6-phosphate + ADP + H+ in the cytosol. 1,6-anhydrous-N-Acetylmuramate kinase, encoded by k141_70_102.
- N-Acetyl-D-glucosamine(anhydrous)N-Acetylmuramyl-tripeptide [periplasm] + H+ [periplasm] → N-Acetyl-D-glucosamine(anhydrous)N-Acetylmuramyl-tripeptide [cytosol] + H+ [cytosol]. GlcNAc-anhMurNAc tripeptide transport in via proton symport (periplasm), encoded by k141_80_70.
- N-Acetyl-D-glucosamine(anhydrous)N-Acetylmuramyl-tripeptide + H2O → L-alanine-D-glutamate-meso-2,6-diaminoheptanedioate + N-Acetyl-D-glucosamine(anhydrous)N-Acetylmuramic acid in the cytosol. N-Acetyl-D-glucosamine(anhydrous)N-Acetylmuramyl-tripeptide amidase, encoded by k141_78_19 or k141_84_143.
- N-Acetyl-D-glucosamine(anhydrous)N-Acetylmuramyl-tripeptide + H2O → N-Acetyl-D-glucosamine + 1,6-anhydrous-N-Acetylmuramyl-tripeptide in the cytosol. N-Acetyl-D-glucosamine(anhydrous)N-Acetylmuramyl-tripeptide beta -1,4-N-acetylglucosaminidase, encoded by k141_51_202 or k141_80_100.
- 1,6-anhydrous-N-Acetylmuramyl-tripeptide + H2O → L-alanine-D-glutamate-meso-2,6-diaminoheptanedioate + 1,6-anhydrous-N-Acetylmuramate in the cytosol. Anhydrous-N-Acetylmuramyl-tripeptide amidase, encoded by k141_78_19 or k141_84_143.
- N-Acetyl-D-glucosamine(anhydrous)N-Acetylmuramyl-tetrapeptide + H2O → L-alanine-D-glutamate-meso-2,6-diaminoheptanedioate-D-alanine + N-Acetyl-D-glucosamine(anhydrous)N-Acetylmuramic acid in the periplasm. N-Acetyl-D-glucosamine(anhydrous)N-Acetylmuramyl-tetrapeptide amidase (periplasm), encoded by k141_40_76 or k141_54_63 or k141_66_4 or k141_78_19.
- L-alanine-D-glutamate-meso-2,6-diaminoheptanedioate-D-alanine + H2O → L-alanine-D-glutamate-meso-2,6-diaminoheptanedioate + D-Alanine in the periplasm. Tetrapeptide L,D-carboxypeptidase (periplasm), encoded by k141_42_58.
- L-alanine-D-glutamate-meso-2,6-diaminoheptanedioate-D-alanine [periplasm] + ATP [cytosol] + H2O [cytosol] → L-alanine-D-glutamate-meso-2,6-diaminoheptanedioate-D-alanine [cytosol] + ADP [cytosol] + H+ [cytosol] + Phosphate [cytosol]. Tetrapeptide (LalaDgluMdapDala) transport via ABC system (periplasm), encoded by k141_42_53 or k141_42_54 or k141_42_55 or k141_42_56 or (k141_42_53 and k141_42_54 and k141_42_55 and k141_42_56) or (k141_51_417 and k141_51_418 and k141_51_419 and k141_51_420) or (k141_51_416 and k141_51_417 and k141_51_418 and k141_51_419 and k141_51_420).
- L-alanine-D-glutamate-meso-2,6-diaminoheptanedioate-D-alanine + H2O → L-alanine-D-glutamate-meso-2,6-diaminoheptanedioate + D-Alanine in the cytosol. Tetrapeptide L,D-carboxypeptidase, encoded by k141_51_323.
- L-alanine-D-glutamate-meso-2,6-diaminoheptanedioate-D-alanine + ATP + UDP-N-acetylmuramate → ADP + H+ + Phosphate + UDP-N-acetylmuramoyl-L-alanyl-D-gamma-glutamyl-meso-2,6-diaminopimelate-D-alanine in the cytosol. UDP-N-acetylmuramate:L-alanyl-gamma-D-glutamyl-meso-diaminopimelate-D-alanine ligase, encoded by k141_66_70.
- H2O + UDP-N-acetylmuramoyl-L-alanyl-D-gamma-glutamyl-meso-2,6-diaminopimelate-D-alanine → D-Alanine + UDP-N-acetylmuramoyl-L-alanyl-D-gamma-glutamyl-meso-2,6-diaminopimelate in the cytosol. UDP-N-acetylmuramoyl-L-alanyl-D-gamma-glutamyl-meso-2,6-diaminopimelate-D-alanine L,D-carboxypeptidase, encoded by k141_51_323.
- N-Acetyl-D-glucosamine(anhydrous)N-Acetylmuramyl-tetrapeptide + H2O → D-Alanine + N-Acetyl-D-glucosamine(anhydrous)N-Acetylmuramyl-tripeptide in the periplasm. N-Acetyl-D-glucosamine(anhydrous)N-Acetylmuramyl-tetrapeptide L,D-carboxypeptidase (periplasmic), encoded by k141_42_58.
- N-Acetyl-D-glucosamine(anhydrous)N-Acetylmuramyl-tetrapeptide [periplasm] + H+ [periplasm] → N-Acetyl-D-glucosamine(anhydrous)N-Acetylmuramyl-tetrapeptide [cytosol] + H+ [cytosol]. GlcNAc-anhMurNAc tetrapeptide transport in via proton symport (periplasm), encoded by k141_80_70.
- N-Acetyl-D-glucosamine(anhydrous)N-Acetylmuramyl-tetrapeptide + H2O → L-alanine-D-glutamate-meso-2,6-diaminoheptanedioate-D-alanine + N-Acetyl-D-glucosamine(anhydrous)N-Acetylmuramic acid in the cytosol. N-Acetyl-D-glucosamine(anhydrous)N-Acetylmuramyl-tetrapeptide amidase, encoded by k141_78_19 or k141_84_143.
- N-Acetyl-D-glucosamine(anhydrous)N-Acetylmuramyl-tetrapeptide + H2O → D-Alanine + N-Acetyl-D-glucosamine(anhydrous)N-Acetylmuramyl-tripeptide in the cytosol. N-Acetyl-D-glucosamine(anhydrous)N-Acetylmuramyl-tetrapeptide L,D-carboxypeptidase, encoded by k141_51_323.
- N-Acetyl-D-glucosamine(anhydrous)N-Acetylmuramyl-tetrapeptide + H2O → N-Acetyl-D-glucosamine + 1,6-anhydrous-N-Acetylmuramyl-tetrapeptide in the cytosol. N-Acetyl-D-glucosamine(anhydrous)N-Acetylmuramyl-tetrapeptide beta -1,4-N-acetylglucosaminidase, encoded by k141_51_202 or k141_80_100.
- 1,6-anhydrous-N-Acetylmuramyl-tetrapeptide + H2O → L-alanine-D-glutamate-meso-2,6-diaminoheptanedioate-D-alanine + 1,6-anhydrous-N-Acetylmuramate in the cytosol. Anhydrous-N-Acetylmuramyl-tetrapeptide amidase, encoded by k141_78_19 or k141_84_143.
- 1,6-anhydrous-N-Acetylmuramyl-tetrapeptide + H2O → D-Alanine + 1,6-anhydrous-N-Acetylmuramyl-tripeptide in the cytosol. Anhydrous-N-Acetylmuramyl-tetrapeptide L,D-carboxypeptidase, encoded by k141_51_323.
- H2O + Two disacharide linked murein units, pentapeptide crosslinked tetrapeptide (A2pm->D-ala) (middle of chain) → Two linked disacharide pentapeptide and tetrapeptide murein units (uncrosslinked, middle of chain) in the periplasm. Murein D,D-endopeptidase (murein5px4p) (periplasm), encoded by k141_42_58 or k141_42_98 or k141_47_180 or k141_48_29 or k141_70_116 or k141_70_353 or k141_80_127.
- H2O + Three disacharide linked murein units (tetrapeptide crosslinked tetrapeptide (A2pm->D-ala) & tetrapeptide corsslinked tetrapeptide (A2pm->D-ala)) (middle of chain) → Three disacharide linked murein units (tetrapeptide crosslinked tetrapeptide (A2pm->D-ala), one uncrosslinked tetrapaptide) (middle of chain) in the periplasm. Murein D,D-endopeptidase (murein4px4px4p) (periplasm), encoded by k141_42_58 or k141_42_98 or k141_47_180 or k141_48_29 or k141_70_116 or k141_70_353 or k141_80_127.
- Three disacharide linked murein units (tetrapeptide crosslinked tetrapeptide (A2pm->D-ala), one uncrosslinked tetrapaptide) (middle of chain) → N-Acetyl-D-glucosamine(anhydrous)N-Acetylmuramyl-tetrapeptide + Two disacharide linked murein units, tetrapeptide corsslinked tetrapeptide (A2pm->D-ala) (middle of chain) in the periplasm. Murein lytic transglycosylase (murein4px4p4p) (periplasm), encoded by k141_16_179 or k141_16_66 or k141_51_192 or k141_51_324 or k141_54_165 or k141_78_146 or k141_80_291 or k141_84_23.
- H2O + Two disacharide linked murein units, tetrapeptide corsslinked tetrapeptide (A2pm->D-ala) (middle of chain) → Two linked disacharide tetrapeptide murein units (uncrosslinked, middle of chain) in the periplasm. Murein D,D-endopeptidase (murein4px4p) (periplasm), encoded by k141_42_58 or k141_42_98 or k141_47_180 or k141_48_29 or k141_70_116 or k141_70_353 or k141_80_127.
- Two linked disacharide tetrapeptide murein units (uncrosslinked, middle of chain) → 2 N-Acetyl-D-glucosamine(anhydrous)N-Acetylmuramyl-tetrapeptide in the periplasm. Murein lytic transglycosylase (murein4p4p) (periplasm), encoded by k141_16_179 or k141_16_66 or k141_51_192 or k141_51_324 or k141_54_165 or k141_78_146 or k141_80_291 or k141_84_23.
- H2O + Two disacharide linked murein units, tripeptide crosslinked tripeptide (A2pm->A2pm) (middle of chain) → Two linked disacharide tripeptide murein units (uncrosslinked, middle of chain) in the periplasm. Murein L,D-endopeptidase (murein3px3p) (periplasm), encoded by k141_48_29 or k141_54_103 or k141_70_267 or k141_70_353.
- Two linked disacharide tripeptide murein units (uncrosslinked, middle of chain) → 2 N-Acetyl-D-glucosamine(anhydrous)N-Acetylmuramyl-tripeptide in the periplasm. Murein lytic transglycosylase (murein3p3p) (periplasm), encoded by k141_16_179 or k141_16_66 or k141_51_192 or k141_51_324 or k141_54_165 or k141_78_146 or k141_80_291 or k141_84_23.
- H2O + Two disacharide linked murein units, pentapeptide corsslinked tripeptide (A2pm->A2pm) (middle of chain) → Two linked disacharide pentapeptide and tripeptide murein units (uncrosslinked, middle of chain) in the periplasm. Murein L,D-endopeptidase (murein5px3p) (periplasm), encoded by k141_48_29 or k141_54_103 or k141_70_267 or k141_70_353.

Genes: k141_42_53, k141_42_54, k141_42_55, k141_42_56, k141_51_416, k141_51_417, k141_51_418, k141_51_419, k141_51_420, k141_51_575, k141_51_323, k141_42_58, k141_51_214, k141_78_19, k141_84_143, k141_40_76, k141_54_63, k141_66_4, k141_51_202, k141_80_100, k141_80_70, k141_80_121, k141_51_570, k141_70_102, k141_51_571, k141_40_7, k141_74_9, k141_80_228, k141_42_98, k141_47_180, k141_48_29, k141_70_116, k141_70_353, k141_80_127, k141_54_103, k141_70_267, k141_16_179, k141_16_66, k141_51_192, k141_51_324, k141_54_165, k141_78_146, k141_80_291, k141_84_23, k141_66_70